UDP-N-acetyl-D-glucosamine biosynthesis II in Clostridium sp.
Subsystem of Generated by homology with MetaCyc database (JunGeng/Microbiota-D3), a genome-scale metabolic model of Clostridium sp.. It holds 4 reactions and 7 genes.

1. glucokinase;alpha-D-glucopyranose 6-kinase;ATP:D-glucose 6-phosphotransferase;hexokinase, EC 2.7.1.1, 2.7.1.2
   ATP + D-Glucose => ADP + D-glucose-6-phosphate + H+  (system)
   Genes: WP_008401345.1
   Rhea 17825; KEGG R01786, R00299

2. phosphohexose isomerase;phosphoglucose isomerase;glucose-6-phosphate isomerase;Glucose-6-phosphate isomerase;glucose 6-phosphate isomerase, EC 5.3.1.9
   D-glucose-6-phosphate <=> beta-D-fructofuranose 6-phosphate  (system)
   Genes: WP_008402430.1
   Rhea 11819; KEGG R00771

3. glutamine:fructose-6-phosphate amidotransferase;D-glucosamine-6-phosphate synthase;glutaminemdashfructose-6-phosphate transaminase;glucosamine:fructose-6-phosphate aminotransferase;L-glutaminemdashD-fructose-6-phosphate aminotransferase;glucosamine-fructose-6-phosphate aminotransferase, EC 2.6.1.16
   beta-D-fructofuranose 6-phosphate + L-glutamine <=> D-Glucosamine phosphate + L-glutamate  (system)
   Genes: WP_008400457.1 or WP_008401415.1
   Rhea 13237; KEGG R00768

4. UDP-N-acetylglucosamine pyrophosphorylase;N-acetylglucosamine-1-phosphate uridylyltransferase;N-acetylglucosamine-1-phosphate uridyltransferase;UDP-N-acetylglucosamine diphosphorylase, EC 2.7.7.23
   N-acetyl-alpha-D-glucosamine 1-phosphate + H+ + UTP => diphosphate + UDP-N-acetyl-alpha-D-glucosamine  (system)
   Genes: WP_008400197.1 or WP_008401392.1 or WP_008403088.1
   Rhea 13510; KEGG R00416

Genes: WP_008400457.1, WP_008401415.1, WP_008401345.1, WP_008402430.1, WP_008400197.1, WP_008401392.1, WP_008403088.1